Cardiolipin Biosynthesis CL(13:0/a-17:0/22:0/23:0) (SMP0196813)

Organism: Homo sapiens
Category: Metabolite Pathway / Metabolic

Summary
Cardiolipin (CL) is an important component of the inner mitochondrial membrane where it constitutes about 20% of the total lipid composition. It is essential for the optimal function of numerous enzymes that are involved in mitochondrial energy metabolism (Wikipedia). Cardiolipin biosynthesis occurs mainly in the mitochondria, but there also exists an alternative synthesis route for CDP-diacylglycerol that takes place in the endoplasmic reticulum. This second route may supplement this pathway. All membrane-localized enzymes are coloured dark green in the image. First, dihydroxyacetone phosphate (or glycerone phosphate) from glycolysis is used by the cytosolic enzyme glycerol-3-phosphate dehydrogenase [NAD(+)] to synthesize sn-glycerol 3-phosphate. Second, the mitochondrial outer membrane enzyme glycerol-3-phosphate acyltransferase esterifies an acyl-group to the sn-1 position of sn-glycerol 3-phosphate to form 1-acyl-sn-glycerol 3-phosphate (lysophosphatidic acid or LPA). Third, the enzyme 1-acyl-sn-glycerol-3-phosphate acyltransferase converts LPA into phosphatidic acid (PA or 1,2-diacyl-sn-glycerol 3-phosphate) by esterifying an acyl-group to the sn-2 position of the glycerol backbone. PA is then transferred to the inner mitochondrial membrane to continue cardiolipin synthesis. Fourth, magnesium-dependent phosphatidate cytidylyltransferase catalyzes the conversion of PA into CDP-diacylglycerol. Fifth, CDP-diacylglycerol--glycerol-3-phosphate 3-phosphatidyltransferase synthesizes phosphatidylglycerophosphate (PGP). Sixth, phosphatidylglycerophosphatase and protein-tyrosine phosphatase dephosphorylates PGP to form phosphatidylglycerol (PG). Last, cardiolipin synthase catalyzes the synthesis of cardiolipin by transferring a phosphatidyl group from a second CDP-diacylglycerol to PG. It requires a divalent metal cation cofactor.

References
PMID 16678169, PMID 21173190, PMID 22409430, PMID 16460752, PMID 24549054, PMID 7772607, PMID 14702039, PMID 17974005